# Sulfur cycle - Pantoea dispersa
KEGG pathway pdip01320
Organism: Pantoea dispersa (Prokaryotes > Bacteria > Enterobacteria > Pantoea)
The steps and any description are KEGG's general ones. This genome's genes are matched to them by orthology.
Only part of this genome's gene assignments is listed here.
Class: Pathway map

Sulfur is one of the six most common chemical elements CHNOPS that constitute living organisms. This map shows a biogeochemical cycle of sulfur compounds and how different microorganisms are responsible for chemical transformations under different environments including atmospheric, hydrospheric and lithospheric environments. Details of chemical reactions and responsible enzymes are shown in map00920 for Sulfur metabolism. Here chemical transformations are represented by KEGG modules, including sulfur reduction from elemental sulfur to hydrogen sulfide by sulfur-reducing bacteria and archaea, sulfide oxidation from hydrogen sulfide to elemental sulfur by sulfur-oxidizing phototrophs, sulfur oxidataion from thiosulfate to sulfate by sulfur-oxidizing chemotrophs, dissimilatory sulfate reduction by sulfate-reducing bacteria and archaea, and assimilatory sulfate reduction by both prokaryotes and eukaryotes excluding animals.

Assimilatory sulfate reduction, sulfate => H2S (module M00176, complete in this genome):
1) Sulfate => Adenylyl sulfate. ATP + Sulfate <=> Diphosphate + Adenylyl sulfate (R00529, EC 2.7.7.4). Catalysed by sulfate adenylyltransferase subunit 1: cysN (KFZ74_04530); sulfate adenylyltransferase subunit 2: cysD (KFZ74_04525).
2) Adenylyl sulfate => 3'-Phosphoadenylyl sulfate. ATP + Adenylyl sulfate <=> ADP + 3'-Phosphoadenylyl sulfate (R00509, EC 2.7.1.25). Catalysed by adenylylsulfate kinase: cysC (KFZ74_04535).
3) 3'-Phosphoadenylyl sulfate => Sulfite. Reaction R02021.
4) Sulfite => Hydrogen sulfide. Hydrogen sulfide + 3 NADP+ + 3 H2O <=> Sulfite + 3 NADPH + 3 H+ (R00858, EC 1.8.1.2). Catalysed by sulfite reductase (NADPH) hemoprotein beta-component: cysI (KFZ74_04505).

Modules complete in this genome:
  Cysteine biosynthesis, serine => cysteine (M00021)
  Assimilatory sulfate reduction, sulfate => H2S (M00176)
